glucosinolate biosynthesis from tryptophan in an organism or community that the file does not name
Subsystem of filtered-Reactions.tbl (DriesClose/Validation-PaRMMoSaHN), a genome-scale metabolic model of an organism or community that the file does not name. It holds 7 reactions and 5 genes.

1. L-Cysteine hydrogen-sulfide-lyase (deaminating; pyruvate-forming), EC 4.4.1.1, 4.2.1.15
   H2O + L-Cysteine → H+ + Pyruvate + NH3 + H2S  (cytosol)
   Genes: BCPNCO_00570 or BCPNCO_02180 or BCPNCO_02185 or BCPNCO_04915 or BCPNCO_14250

2. L-Cystine L-Cysteine-lyase (deaminating), EC 4.4.1.1, 4.2.1.15
   H2O + L-Cystine ⇌ Pyruvate + NH3 + Thiocysteine  (cytosol)
   Genes: BCPNCO_00570 or BCPNCO_02180 or BCPNCO_02185 or BCPNCO_04915 or BCPNCO_14250

3. Cystathionine L-homocysteine-lyase (deaminating), EC 4.4.1.13, 4.4.1.6, 4.4.1.8
   H2O + Cystathionine → Pyruvate + NH3 + Homocysteine  (cytosol)
   Genes: BCPNCO_00570 or BCPNCO_02185 or BCPNCO_04915 or BCPNCO_14250

4. Selenocystathionine L-homocysteine-lyase (deaminating), EC 4.4.1.13, 4.4.1.6, 4.4.1.8
   H2O + Selenocystathionine → Pyruvate + NH3 + Selenohomocysteine  (cytosol)
   Genes: BCPNCO_00570 or BCPNCO_02185 or BCPNCO_04915 or BCPNCO_14250

5. S-Alkyl-L-cysteine alkylthiol-lyase (deaminating), EC 4.4.1.13, 4.4.1.6, 4.4.1.8
   H2O + H+ + S-Alkyl-L-cysteine → Pyruvate + NH3 + Alkyl thiol  (cytosol)
   Genes: BCPNCO_00570 or BCPNCO_02185 or BCPNCO_04915 or BCPNCO_14250

6. RS-CH2-CH(NH3+)COO- thiol-lyase (deaminating), EC 4.4.1.13, 4.4.1.6, 4.4.1.8
   H2O + H+ + S-Aryl-L-cysteine → Pyruvate + NH3 + RSH  (cytosol)
   Genes: BCPNCO_00570 or BCPNCO_02185 or BCPNCO_04915 or BCPNCO_14250

7. L-cystathionine L-homocysteine-lyase (deaminating; pyruvate-forming), EC 4.4.1.13, 4.4.1.6, 4.4.1.8
   H2O + (2R)-2-azaniumyl-4-{[(2R)-2-azaniumyl-2-carboxylatoethyl]sulfanyl}butanoate → Pyruvate + NH3 + Homocysteine  (cytosol)
   Genes: BCPNCO_00570 or BCPNCO_02185 or BCPNCO_04915 or BCPNCO_14250

Genes: BCPNCO_00570, BCPNCO_02180, BCPNCO_02185, BCPNCO_04915, BCPNCO_14250